Nicotinate and nicotinamide metabolism in Brevundimonas subvibrioides ATCC 15264
Subsystem of KBase model GCF_000144605.1, a genome-scale metabolic model of Brevundimonas subvibrioides ATCC 15264. It holds 9 reactions and 9 genes.
The model file names no subsystems; reactions are grouped by the subsystem or pathway that their identifiers have in BiGG, VMH, KEGG or MetaCyc, so a group may be only a fragment of its pathway.

- NAD + NADPH <-> NADH + NADP in the cytosol. NADPH:NAD+ oxidoreductase (B-specific) (EC 1.6.1.1, 1.6.1.2, 1.6.1.3), encoded by (BRESU_RS14840 and BRESU_RS14850) or BRESU_RS14825. KEGG R00112.
- ATP + NAD <-> NADP + ADP + H+ in the cytosol. ATP:NAD+ 2'-phosphotransferase (EC 2.7.1.23), encoded by BRESU_RS07295. KEGG R00104.
- O2 + L-Aspartate -> H2O2 + H+ + Iminoaspartate in the cytosol. L-aspartate:oxygen oxidoreductase (EC 1.4.3.16), encoded by BRESU_RS04810. KEGG R00481.
- Glycerone-phosphate + Iminoaspartate -> 2 H2O + Phosphate + Quinolinate in the cytosol. glycerone phosphate:iminosuccinate alkyltransferase (cyclizing) (EC 2.5.1.72), encoded by BRESU_RS04800. KEGG R04292.
- H+ + PRPP + Quinolinate -> CO2 + PPi + Nicotinate ribonucleotide in the cytosol. Nicotinate-nucleotide:pyrophosphate phosphoribosyltransferase (carboxylating) (EC 2.4.2.19), encoded by BRESU_RS04815. KEGG R03348.
- ATP + Nicotinate ribonucleotide <-> PPi + Deamido-NAD in the cytosol. ATP:nicotinamide-nucleotide adenylyltransferase (EC 2.7.7.1, 2.7.7.18), encoded by BRESU_RS00720. KEGG R03005.
- H2O + ATP + L-Glutamine + Deamido-NAD -> NAD + PPi + AMP + L-Glutamate + 2 H+ in the cytosol. Deamido-NAD+:L-glutamine amido-ligase (AMP-forming) (EC 6.3.5.1), encoded by BRESU_RS01635. KEGG R00257.
- ATP + NH3 + Deamido-NAD -> NAD + PPi + AMP + 2 H+ in the cytosol. deamido-NAD+:ammonia ligase (AMP-forming) (EC 6.3.1.5, 6.3.5.1), encoded by BRESU_RS01635. KEGG R00189.
- PRPP + Niacin -> PPi + Nicotinate ribonucleotide in the cytosol. Nicotinate D-ribonucleotide:diphosphate phosphoribosyltransferase (EC 2.4.2.11), no gene assigned. KEGG R01724.

Genes: BRESU_RS04800, BRESU_RS01635, BRESU_RS04815, BRESU_RS00720, BRESU_RS14840, BRESU_RS14850, BRESU_RS14825, BRESU_RS07295, BRESU_RS04810